One subsystem of Path2Models BMID000000141912, a genome-scale metabolic model of Chlorobaculum parvum (strain NCIB 8327): 28 reactions and 34 genes.
The model assigns no subsystems; reactions are grouped by the KEGG pathway of their KEGG reaction, so a group may be only a fragment of its pathway. Arrows are two-way because the pipeline did not curate directions.

- UDP-D-glucose(2-) <=> UDP-alpha-D-galactose in the intracellular. UDP-glucose 4-epimerase (EC 5.1.3.2), encoded by Cpar_2055 or MetaCyc_GH95_2109_MONOMER.
- UDP-alpha-D-galacturonate <=> UDP-alpha-D-glucuronate(3-) in the intracellular. UDP-glucuronate 4-epimerase (EC 5.1.3.6), encoded by Cpar_1802.
- H2O + UDP-D-glucose(2-) + 2 NAD(+) <=> 3 H(+) + 2 NADH(2-) + UDP-alpha-D-glucuronate(3-) in the intracellular. UDP-glucose:NAD+ 6-oxidoreductase (EC 1.1.1.22), encoded by Cpar_1724 or MetaCyc_GH95_1767_MONOMER.
- H(+) + NADH(2-) + UDP-N-acetyl-3-O-(1-carboxylatovinyl)-alpha-D-glucosamine <=> UDP-N-acetyl-alpha-D-muramate + NAD(+) in the intracellular. UDP-N-acetylmuramate:NADP+ oxidoreductase (EC 1.1.1.158), encoded by Cpar_0937.
- H(+) + NADH(2-) + CDP-4-dehydro-6-deoxy-D-glucose(2-) <=> CDP-4-dehydro-3,6-dideoxy-D-glucose(2-) + H2O + NAD(+) in the intracellular. CDP-4-dehydro-3,6-dideoxy-D-glucose:NAD+ 3-oxydoreductase (EC 1.17.1.1), encoded by Cpar_1451.
- H(+) + CDP-4-dehydro-6-deoxy-D-glucose(2-) + NADPH <=> CDP-4-dehydro-3,6-dideoxy-D-glucose(2-) + H2O + NADP(+) in the intracellular. CDP-4-dehydro-3,6-dideoxy-D-glucose:NADP+ 3-oxydoreductase (EC 1.17.1.1), encoded by Cpar_1451.
- H(+) + UDP-N-acetyl-3-O-(1-carboxylatovinyl)-alpha-D-glucosamine + NADPH <=> NADP(+) + UDP-N-acetyl-alpha-D-muramate in the intracellular. UDP-N-acetylmuramate:NADP+ oxidoreductase (EC 1.1.1.158), encoded by Cpar_0937 or MetaCyc_GH95_968_MONOMER.
- UDP-N-acetyl-alpha-D-glucosamine(2-) + phosphoenolpyruvate <=> UDP-N-acetyl-3-O-(1-carboxylatovinyl)-alpha-D-glucosamine + phosphate in the intracellular. Phosphoenolpyruvate:UDP-N-acetyl-D-glucosamine 1-carboxyvinyl-transferase (EC 2.5.1.7), encoded by Cpar_0581 or MetaCyc_GH95_600_MONOMER.
- N,N'-diacetylchitobiose + H2O <=> 2 N-acetyl-D-glucosamine in the intracellular. chitobiose N-acetylglucosaminohydrolase (EC 3.2.1.52), encoded by Cpar_0120 or Cpar_1998.
- CDP-4-dehydro-6-deoxy-D-glucose(2-) + H2O <=> CDP-D-glucose(2-) in the intracellular. CDPglucose 4,6-hydro-lyase (EC 4.2.1.45), encoded by Cpar_1449 or MetaCyc_GH95_1491_MONOMER.
- H(+) + diphosphate(3-) + CDP-D-glucose(2-) <=> H(+) + CTP(3-) + alpha-D-glucose 1-phosphate(2-) in the intracellular. CTP:alpha-D-glucose-1-phosphate cytidylyltransferase (EC 2.7.7.33), encoded by Cpar_1448 or MetaCyc_GH95_1490_MONOMER.
- H(+) + diphosphate(3-) + CMP-N-acetyl-beta-neuraminate <=> N-acetylneuraminate + CTP(3-) in the intracellular. CTP:N-acetylneuraminate cytidylyltransferase (EC 2.7.7.43), encoded by Cpar_1098.
- H2O + N-acetyl-alpha-D-mannosamine + phosphoenolpyruvate <=> N-acetylneuraminate + phosphate in the intracellular. phosphoenolpyruvate:N-acetyl-D-mannosamine C-(1-carboxyvinyl)transferase (phosphate-hydrolysing, 2-carboxy-2-oxoethyl-forming) (EC 2.5.1.56, 4.1.3.19), encoded by Cpar_0852.
- H(+) + diphosphate(3-) + CMP-N-glycoloyl-beta-neuraminate(2-) <=> N-glycoloylneuraminate + CTP(3-) in the intracellular. CTP:N-glycoloylneuraminate cytidylyltransferase (EC 2.7.7.43), encoded by Cpar_1098.
- alpha-D-glucose 6-phosphate(2-) <=> alpha-D-glucose 1-phosphate(2-) in the intracellular. alpha-D-Glucose 1-phosphate 1,6-phosphomutase (EC 5.4.2.10, 5.4.2.2, 5.4.2.5, 5.4.2.6, 5.4.2.8), encoded by MetaCyc_GH95_1820_MONOMER.
- N-acetyl-D-mannosamine-6-phosphate + H2O + phosphoenolpyruvate <=> N-acetylneuraminate-9-phosphate + phosphate in the intracellular. phosphoenolpyruvate:N-acetyl-D-mannosamine-6-phosphate C-(1-carboxyvinyl)transferase (phosphate-hydrolysing, 2-carboxy-2-oxoethyl-forming) (EC 2.5.1.56, 2.5.1.57), encoded by Cpar_0852.
- H2O + UDP-N-acetyl-alpha-D-glucosamine(2-) <=> H(+) + UDP + N-acetyl-alpha-D-mannosamine in the intracellular. UDP-N-acetyl-D-glucosamine 2-epimerase (EC 3.2.1.-, 3.2.1.183, 5.1.3.14), no gene assigned.
- UDP-N-acetyl-alpha-D-glucosamine(2-) <=> UDP-N-acetyl-alpha-D-mannosamine in the intracellular. UDP-N-acetyl-D-glucosamine 2-epimerase (EC 5.1.3.14), encoded by MetaCyc_GH95_2022_MONOMER.
- beta-D-fructofuranose 6-phosphate(2-) <=> alpha-D-glucose 6-phosphate(2-) in the intracellular. alpha-D-Glucose 6-phosphate ketol-isomerase (EC 5.3.1.9), encoded by Cpar_1223 or MetaCyc_GH95_1255_MONOMER.
- H(+) + alpha-D-glucose 6-phosphate(2-) + ADP <=> ATP + alpha-D-glucose in the intracellular. ATP:alpha-D-glucose 6-phosphotransferase (EC 2.7.1.1, 2.7.1.2), encoded by Cpar_0232.
- an oligophosphate + alpha-D-glucose <=> an oligophosphate + alpha-D-glucose 6-phosphate(2-) in the intracellular. Polyphosphate:D-glucose 6-phosphotransferase (EC 2.7.1.63), encoded by Cpar_0232.
- beta-D-fructofuranose 6-phosphate(2-) <=> D-mannopyranose 6-phosphate(2-) in the intracellular. D-mannose-6-phosphate aldose-ketose-isomerase (EC 5.3.1.8), encoded by Cpar_1728.
- alpha-D-mannose 1-phosphate(2-) <=> D-mannopyranose 6-phosphate(2-) in the intracellular. D-mannose 6-phosphate 1,6-phosphomutase (EC 5.4.2.8), encoded by Cpar_1774 or MetaCyc_GH95_1799_MONOMER.
- H(+) + GTP + alpha-D-mannose 1-phosphate(2-) <=> diphosphate(3-) + GDP-alpha-D-mannose in the intracellular. GTP:alpha-D-mannose-1-phosphate guanylyltransferase (EC 2.7.7.13), encoded by Cpar_0207 or Cpar_1728 or Cpar_1930.
- H(+) + GDP-alpha-D-mannose + phosphate <=> H(+) + GDP(2-) + alpha-D-mannose 1-phosphate(2-) in the intracellular. GDP:D-mannose-1-phosphate guanylyltransferase (EC 2.7.7.22), encoded by Cpar_0207 or Cpar_1728 or Cpar_1930 or MetaCyc_GH95_216_MONOMER or MetaCyc_GH95_1771_MONOMER.
- H(+) + diphosphate(3-) + UDP-N-acetyl-alpha-D-glucosamine(2-) <=> H(+) + UTP (3-) + N-acetyl-alpha-D-glucosamine 1-phosphate(2-) in the intracellular. UTP:N-acetyl-alpha-D-glucosamine-1-phosphate uridylyltransferase (EC 2.7.7.23), encoded by Cpar_1783.
- L-glutamine zwitterion + beta-D-fructofuranose 6-phosphate(2-) <=> 2-ammonio-2-deoxy-D-glucopyranose 6-phosphate(1-) + L-glutamate in the intracellular. L-glutamine:D-fructose-6-phosphate isomerase (deaminating) (EC 2.6.1.16), encoded by Cpar_0075 or Cpar_1060 or MetaCyc_GH95_77_MONOMER.
- H2O + 2-ammonio-2-deoxy-D-glucopyranose 6-phosphate(1-) <=> NH4(+) + beta-D-fructofuranose 6-phosphate(2-) in the intracellular. D-glucosamine-6-phosphate aminohydrolase (ketol isomerizing) (EC 3.5.99.6), encoded by Cpar_1060 or Cpar_0075.

Subsystem: Amino sugar and nucleotide sugar metabolism